Citric Acid Cycle in an organism or community that the file does not name
Subsystem of LC (Chrats-Melkonian/mi_cheese), a genome-scale metabolic model of an organism or community that the file does not name. It holds 12 reactions and 8 genes.
The model file names no subsystems; reactions are grouped by the subsystem or pathway that their identifiers have in BiGG, VMH, KEGG or MetaCyc, so a group may be only a fragment of its pathway.

1. Fumarate reductase (FRD2)
   Fumarate + Menaquinol 8 -> Menaquinone 8 + Succinate  (cytosol)
   Genes: CHCC5614_ID_8_19

2. Succinyl-CoA synthetase (ADP-forming) (SUCOAS), EC 6.2.1.5
   ATP + CoA + Succinate <-> ADP + Phosphate + Succinyl-CoA  (cytosol)

3. Fumarate reductase (FRD3), EC 1.3.99.1
   2-Demethylmenaquinol 8 + Fumarate -> 2-Demethylmenaquinone 8 + Succinate  (cytosol)
   Genes: CHCC5614_ID_8_19

4. Malate dehydrogenase (MDH), EC 1.1.1.37
   L-Malate + NAD+ <-> H+ + NADH + Oxaloacetate  (cytosol)
   Genes: CHCC5614_ID_13_26

5. Citrate synthase (CS), EC 2.3.3.3
   Acetyl-CoA + H2O + Oxaloacetate -> Citrate + CoA + H+  (cytosol)
   Genes: CHCC5614_ID_76_15

6. Aconitase (ACONT), EC 4.2.1.3
   Citrate <-> Isocitrate  (cytosol)
   Genes: CHCC5614_ID_76_16

7. Aconitase (half-reaction B, Isocitrate hydro-lyase) (ACONTb), EC 4.2.1.3
   Cis-Aconitate + H2O <-> Isocitrate  (cytosol)
   Genes: CHCC5614_ID_76_16

8. Isocitrate dehydrogenase (NADP) (ICDHyr), EC 1.1.1.42
   Isocitrate + NADP+ <-> 2-Oxoglutarate + CO2 + NADPH  (cytosol)
   Genes: CHCC5614_ID_76_17

9. 2-Oxogluterate dehydrogenase (AKGDH), EC 2.3.1.61
   2-Oxoglutarate + CoA + NAD+ -> CO2 + NADH + Succinyl-CoA  (cytosol)
   Genes: CHCC5614_ID_26_66 or CHCC5614_ID_34_17

10. 2 oxoglutarate decarboxylase (OXGDC), EC 4.1.1.71
   2-Oxoglutarate + H+ -> CO2 + Succinic semialdehyde  (cytosol)
   Genes: CHCC5614_ID_27_111

11. Aconitase (half-reaction A, Citrate hydro-lyase) (ACONTa), EC 4.2.1.3
   Citrate <-> Cis-Aconitate + H2O  (cytosol)
   Genes: CHCC5614_ID_76_16

12. Succinate dehydrogenase (SUCD1), EC 1.3.5.1
   FADH2 + Fumarate -> FAD + Succinate  (cytosol)
   Genes: CHCC5614_ID_8_19

Genes: CHCC5614_ID_76_16, CHCC5614_ID_26_66, CHCC5614_ID_34_17, CHCC5614_ID_76_15, CHCC5614_ID_8_19, CHCC5614_ID_76_17, CHCC5614_ID_13_26, CHCC5614_ID_27_111